One subsystem of iexGF_MM_BT (opencobra/cobratoolbox), a genome-scale metabolic model of Bacteroides thetaiotaomicron VPI-5482: 1155 reactions (part 1 of 2).

- MM24nph [boundary] <-> MM24nph [cytosol]. 24NPHteb, no gene assigned.
- MM2425dhvitd2 [cytosol] -> MM2425dhvitd2 [boundary]. 24_25DHVITD2tb, no gene assigned.
- MM2425dhvitd3 [cytosol] -> MM2425dhvitd3 [boundary]. 24_25DHVITD3tb, no gene assigned.
- MMascb-L + 2 MMfe3 -> 2 MMh + MMdhdascb + 2 MMfe2 in the boundary. FE3R2eb, no gene assigned.
- MMdhdascb [boundary] <-> MMdhdascb [cytosol]. DHAAt1rb, no gene assigned.
- MMfe2 [boundary] -> MMfe2 [cytosol]. FE2tb, no gene assigned.
- MM2hb [boundary] + MMh [boundary] <-> MMh [cytosol] + MM2hb [cytosol]. 2HBt2b, no gene assigned.
- MMh [boundary] + MM4hpro-LT [boundary] <-> MMh [cytosol] + MM4hpro-LT [cytosol]. 4HPRO_LTtb, no gene assigned.
- MMh [boundary] + MM4abut [boundary] <-> MMh [cytosol] + MM4abut [cytosol]. ABUTt2rb, no gene assigned.
- MM4abut [boundary] + 2 MMna1 [boundary] <-> 2 MMna1 [cytosol] + MM4abut [cytosol]. ABUTt4 2 rb, no gene assigned.
- MMh2o [cytosol] + MMatp [cytosol] + 3 MM4abut [cytosol] -> MMadp [cytosol] + MMh [cytosol] + MMpi [cytosol] + 3 MM4abut [boundary]. GABAVESSECb, no gene assigned.
- MMh2o [cytosol] + MMatp [cytosol] + MMpchol_hs [cytosol] <-> MMadp [cytosol] + MMh [cytosol] + MMpi [cytosol] + MMpchol_hs [boundary]. PCtb, no gene assigned.
- MMh [boundary] + MMacac [boundary] <-> MMh [cytosol] + MMacac [cytosol]. ACACt2b, no gene assigned.
- MMh [boundary] + MMacetone [boundary] <-> MMh [cytosol] + MMacetone [cytosol]. ACETONEt2b, no gene assigned.
- MMh [boundary] + MMac [boundary] <-> MMh [cytosol] + MMac [cytosol]. ACt2rb, no gene assigned.
- MMh [boundary] + MMala-L [boundary] <-> MMh [cytosol] + MMala-L [cytosol]. ALAt2rb, no gene assigned.
- MMh [cytosol] + MMala-L [boundary] + 2 MMna1 [boundary] <-> 2 MMna1 [cytosol] + MMala-L [cytosol] + MMh [boundary]. ALAtN1b, no gene assigned.
- MMala-L [cytosol] + MMna1 [boundary] + MMasn-L [boundary] -> MMna1 [cytosol] + MMasn-L [cytosol] + MMala-L [boundary]. ASNALANaExb, no gene assigned.
- MMarg-L [cytosol] + MMh [boundary] + MMala-L [boundary] -> MMh [cytosol] + MMala-L [cytosol] + MMarg-L [boundary]. ALAyLATthcb, no gene assigned.
- MMala-L [cytosol] + MMna1 [boundary] + MMcys-L [boundary] -> MMna1 [cytosol] + MMcys-L [cytosol] + MMala-L [boundary]. CYSALANaExb, no gene assigned.
- MMasn-L [cytosol] + MMala-L [boundary] + MMna1 [boundary] -> MMna1 [cytosol] + MMala-L [cytosol] + MMasn-L [boundary]. ALAASNNaExb, no gene assigned.
- MMala-L [cytosol] + MMna1 [boundary] + MMgln-L [boundary] -> MMna1 [cytosol] + MMgln-L [cytosol] + MMala-L [boundary]. GLNALANaExb, no gene assigned.
- MMcys-L [cytosol] + MMala-L [boundary] + MMna1 [boundary] -> MMna1 [cytosol] + MMala-L [cytosol] + MMcys-L [boundary]. ALACYSNaExb, no gene assigned.
- MMala-L [cytosol] + MMna1 [boundary] + MMser-L [boundary] -> MMna1 [cytosol] + MMser-L [cytosol] + MMala-L [boundary]. SERALANaExb, no gene assigned.
- MMgln-L [cytosol] + MMala-L [boundary] + MMna1 [boundary] -> MMna1 [cytosol] + MMala-L [cytosol] + MMgln-L [boundary]. ALAGLNNaExb, no gene assigned.
- MMala-L [cytosol] + MMna1 [boundary] + MMthr-L [boundary] -> MMna1 [cytosol] + MMthr-L [cytosol] + MMala-L [boundary]. THRALANaExb, no gene assigned.
- MMser-L [cytosol] + MMala-L [boundary] + MMna1 [boundary] -> MMna1 [cytosol] + MMala-L [cytosol] + MMser-L [boundary]. ALASERNaExb, no gene assigned.
- MMgln-L [cytosol] + MMala-L [boundary] <-> MMala-L [cytosol] + MMgln-L [boundary]. ALAGLNexRb, no gene assigned.
- MMgly [cytosol] + MMala-L [boundary] <-> MMala-L [cytosol] + MMgly [boundary]. ALAGLYexRb, no gene assigned.
- MMala-L [cytosol] + MMgthrd [cytosol] -> MMcgly [boundary] + MMgluala [boundary]. GTMLTeb, no gene assigned.
- 2 MMh [boundary] + MMcgly [boundary] -> 2 MMh [cytosol] + MMcgly [cytosol]. CGLYt3 2 b, no gene assigned.
- MMh [cytosol] + 2 MMna1 [boundary] + MMasn-L [boundary] <-> 2 MMna1 [cytosol] + MMasn-L [cytosol] + MMh [boundary]. ASNtN1b, no gene assigned.
- MMasn-L [cytosol] + MMna1 [boundary] + MMcys-L [boundary] -> MMna1 [cytosol] + MMcys-L [cytosol] + MMasn-L [boundary]. CYSASNNaExb, no gene assigned.
- MMcys-L [cytosol] + MMna1 [boundary] + MMasn-L [boundary] -> MMna1 [cytosol] + MMasn-L [cytosol] + MMcys-L [boundary]. ASNCYSNaExb, no gene assigned.
- MMasn-L [cytosol] + MMna1 [boundary] + MMgln-L [boundary] -> MMna1 [cytosol] + MMgln-L [cytosol] + MMasn-L [boundary]. GLNASNNaExb, no gene assigned.
- MMgln-L [cytosol] + MMna1 [boundary] + MMasn-L [boundary] -> MMna1 [cytosol] + MMasn-L [cytosol] + MMgln-L [boundary]. ASNGLNNaExb, no gene assigned.
- MMasn-L [cytosol] + MMna1 [boundary] + MMser-L [boundary] -> MMna1 [cytosol] + MMser-L [cytosol] + MMasn-L [boundary]. SERASNNaExb, no gene assigned.
- MMser-L [cytosol] + MMna1 [boundary] + MMasn-L [boundary] -> MMna1 [cytosol] + MMasn-L [cytosol] + MMser-L [boundary]. ASNSERNaExb, no gene assigned.
- MMasn-L [cytosol] + MMna1 [boundary] + MMthr-L [boundary] -> MMna1 [cytosol] + MMthr-L [cytosol] + MMasn-L [boundary]. THRASNNaExb, no gene assigned.
- MMthr-L [cytosol] + MMna1 [boundary] + MMasn-L [boundary] -> MMna1 [cytosol] + MMasn-L [cytosol] + MMthr-L [boundary]. ASNTHRNaExb, no gene assigned.
- MMh [cytosol] + 2 MMna1 [boundary] + MMgln-L [boundary] <-> 2 MMna1 [cytosol] + MMgln-L [cytosol] + MMh [boundary]. GLNtN1b, no gene assigned.
- MMgln-L [cytosol] + MMna1 [boundary] + MMcys-L [boundary] -> MMna1 [cytosol] + MMcys-L [cytosol] + MMgln-L [boundary]. CYSGLNNaExb, no gene assigned.
- MMcys-L [cytosol] + MMna1 [boundary] + MMgln-L [boundary] -> MMna1 [cytosol] + MMgln-L [cytosol] + MMcys-L [boundary]. GLNCYSNaExb, no gene assigned.
- MMser-L [cytosol] + MMna1 [boundary] + MMcys-L [boundary] -> MMna1 [cytosol] + MMcys-L [cytosol] + MMser-L [boundary]. CYSSERNaExb, no gene assigned.
- MMcys-L [cytosol] + MMna1 [boundary] + MMser-L [boundary] -> MMna1 [cytosol] + MMser-L [cytosol] + MMcys-L [boundary]. SERCYSNaExb, no gene assigned.
- MMthr-L [cytosol] + MMna1 [boundary] + MMcys-L [boundary] -> MMna1 [cytosol] + MMcys-L [cytosol] + MMthr-L [boundary]. CYSTHRNaExb, no gene assigned.
- MMcys-L [cytosol] + MMna1 [boundary] + MMthr-L [boundary] -> MMna1 [cytosol] + MMthr-L [cytosol] + MMcys-L [boundary]. THRCYSNaExb, no gene assigned.
- MMna1 [boundary] + MMcys-L [boundary] -> MMna1 [cytosol] + MMcys-L [cytosol]. CYSt4b, no gene assigned.
- MMgln-L [cytosol] + MMcys-L [boundary] <-> MMcys-L [cytosol] + MMgln-L [boundary]. CYSGLUexRb, no gene assigned.
- MMcys-L [cytosol] + MMgly [boundary] -> MMgly [cytosol] + MMcys-L [boundary]. CYSGLYexb, no gene assigned.
- MMcys-L [cytosol] + MMgly [boundary] <-> MMgly [cytosol] + MMcys-L [boundary]. CYSGLYexRb, no gene assigned.
- MMile-L [cytosol] + MMcys-L [boundary] -> MMcys-L [cytosol] + MMile-L [boundary]. CYSILELAT2tcb, no gene assigned.
- MMcys-L [boundary] <-> MMcys-L [cytosol]. CYStecb, no gene assigned.
- MMna1 [boundary] + MMile-L [boundary] -> MMna1 [cytosol] + MMile-L [cytosol]. ILEt4b, no gene assigned.
- MMile-L [cytosol] + MMala-L [boundary] -> MMala-L [cytosol] + MMile-L [boundary]. ALAILELAT2tcb, no gene assigned.
- 2 MMna1 [compartment u] + MMcl [compartment u] + MMile-L [boundary] -> 2 MMna1 [cytosol] + MMcl [cytosol] + MMile-L [cytosol]. ILEATB0tcb, no gene assigned.
- MMh [cytosol] + MMcl [cytosol] + MMna1 [boundary] + MMhco3 [boundary] <-> MMhco3 [cytosol] + MMna1 [cytosol] + MMh [boundary] + MMcl [boundary]. NAHCO3_HCLtb, no gene assigned.
- MMhco3 [cytosol] + 2 MMcl [boundary] -> 2 MMcl [cytosol] + MMhco3 [boundary]. CLHCO3tex2b, no gene assigned.
- MMcl [cytosol] + MMhco3 [boundary] <-> MMhco3 [cytosol] + MMcl [boundary]. HCO3_CLtb, no gene assigned.
- 2 MMhco3 [cytosol] + MMcl [boundary] -> MMcl [cytosol] + 2 MMhco3 [boundary]. CLHCOtexb, no gene assigned.
- 2 MMna1 [boundary] + MMgly [boundary] + MMcl [boundary] <-> 2 MMna1 [cytosol] + MMcl [cytosol] + MMgly [cytosol]. GLYt7 211 rb, no gene assigned.
- 3 MMna1 [boundary] + MMgly [boundary] + MMcl [boundary] <-> 3 MMna1 [cytosol] + MMcl [cytosol] + MMgly [cytosol]. GLYt7 311 rb, no gene assigned.
- MMnh4 [boundary] + MMna1 [boundary] + 2 MMcl [boundary] <-> MMnh4 [cytosol] + MMna1 [cytosol] + 2 MMcl [cytosol]. NKCC2tb, no gene assigned.
- MMna1 [boundary] + MMk [boundary] + 2 MMcl [boundary] <-> MMna1 [cytosol] + 2 MMcl [cytosol] + MMk [cytosol]. NKCCtb, no gene assigned.
- MMnh4 [boundary] + MMcl [boundary] <-> MMnh4 [cytosol] + MMcl [cytosol]. KCC2tb, no gene assigned.
- MMk [boundary] + MMcl [boundary] <-> MMcl [cytosol] + MMk [cytosol]. KCCtb, no gene assigned.
- MMcl [cytosol] + 2 MMso4 [boundary] -> 2 MMso4 [cytosol] + MMcl [boundary]. SO4CLtex2b, no gene assigned.
- MMna1 [boundary] + MMcl [boundary] -> MMna1 [cytosol] + MMcl [cytosol]. NCCtb, no gene assigned.
- MMh [cytosol] + 2 MMna1 [boundary] + MMhis-L [boundary] <-> 2 MMna1 [cytosol] + MMhis-L [cytosol] + MMh [boundary]. HIStN1b, no gene assigned.
- MMh + MMh2o + MMadn -> MMins + MMnh4 in the boundary. ADAeb, no gene assigned.
- MMins [boundary] + MMna1 [boundary] -> MMna1 [cytosol] + MMins [cytosol]. INSt4b, no gene assigned.
- MMins [boundary] <-> MMins [cytosol]. INStb, no gene assigned.
- MMna1 [cytosol] + MMh [boundary] <-> MMh [cytosol] + MMna1 [boundary]. NAt3_1b, no gene assigned.
- MMh [boundary] + MMbglc [boundary] <-> MMh [cytosol] + MMbglc [cytosol]. BGLCtb, no gene assigned.
- MMh [boundary] + MMglgchlo [boundary] <-> MMh [cytosol] + MMglgchlo [cytosol]. BGLUGCHtb, no gene assigned.
- MMh [boundary] + MMgltcho [boundary] <-> MMh [cytosol] + MMgltcho [cytosol]. BGLUTCHLtb, no gene assigned.
- MMh [boundary] + MMgltdechol [boundary] <-> MMh [cytosol] + MMgltdechol [cytosol]. BGLUTDECHOtb, no gene assigned.
- MMh [boundary] + MMbhb [boundary] <-> MMh [cytosol] + MMbhb [cytosol]. BHBtb, no gene assigned.
- MMh [boundary] + MMbtn [boundary] <-> MMh [cytosol] + MMbtn [cytosol]. BTNt2b, no gene assigned.
- MMbtn [cytosol] -> MMbtn [boundary]. BTNTeb, no gene assigned.
- MMh [cytosol] + MMbtn [boundary] -> MMbtn [cytosol] + MMh [boundary]. BTNt4ib, no gene assigned.
- MMk [cytosol] + MMh [boundary] + 3 MMna1 [boundary] + MMasp-D [boundary] -> MMh [cytosol] + 3 MMna1 [cytosol] + MMasp-D [cytosol] + MMk [boundary]. ASPDt6b, no gene assigned.
- MMh [boundary] + MMbut [boundary] <-> MMh [cytosol] + MMbut [cytosol]. BUTt2rb, no gene assigned.
- MMh [boundary] + MMala-D [boundary] <-> MMh [cytosol] + MMala-D [cytosol]. DALAt2rb, no gene assigned.
- MMgln-L [cytosol] + MMala-D [boundary] <-> MMala-D [cytosol] + MMgln-L [boundary]. ALADGLNexRb, no gene assigned.
- MMgly [cytosol] + MMala-D [boundary] <-> MMala-D [cytosol] + MMgly [boundary]. ALADGLYexRb, no gene assigned.
- MMh [boundary] + MMgly [boundary] <-> MMh [cytosol] + MMgly [cytosol]. GLYt2rb, no gene assigned.
- MMh2o [cytosol] + MMatp [cytosol] + 3 MMgly [cytosol] -> MMadp [cytosol] + MMh [cytosol] + MMpi [cytosol] + 3 MMgly [boundary]. GLYVESSECb, no gene assigned.
- MMna1 [boundary] + MMgly [boundary] -> MMna1 [cytosol] + MMgly [cytosol]. GLYt4b, no gene assigned.
- MMgly [cytosol] + MMser-D [boundary] <-> MMser-D [cytosol] + MMgly [boundary]. SERDGLYexRb, no gene assigned.
- MMgly [cytosol] + MMser-L [boundary] <-> MMser-L [cytosol] + MMgly [boundary]. SERGLYexRb, no gene assigned.
- MMgly [cytosol] + MMthr-L [boundary] <-> MMthr-L [cytosol] + MMgly [boundary]. THRGLYexRb, no gene assigned.
- MMthr-L [cytosol] + MMala-L [boundary] + MMna1 [boundary] -> MMna1 [cytosol] + MMala-L [cytosol] + MMthr-L [boundary]. ALATHRNaExb, no gene assigned.
- MMh [cytosol] + 2 MMna1 [boundary] + MMser-L [boundary] <-> 2 MMna1 [cytosol] + MMser-L [cytosol] + MMh [boundary]. SERtN1b, no gene assigned.
- MMk [cytosol] + MMh [boundary] + 3 MMna1 [boundary] + MMasp-L [boundary] -> MMh [cytosol] + 3 MMna1 [cytosol] + MMasp-L [cytosol] + MMk [boundary]. ASPt6b, no gene assigned.
- MMh [boundary] + MMlac-D [boundary] <-> MMh [cytosol] + MMlac-D [cytosol]. D_LACt2b, no gene assigned.
- 2 MMh [boundary] + MMgal [boundary] <-> 2 MMh [cytosol] + MMgal [cytosol]. GALt2_2b, no gene assigned.
- MMna1 [boundary] + MMgal [boundary] <-> MMna1 [cytosol] + MMgal [cytosol]. GALt4b, no gene assigned.
- 2 MMna1 [boundary] + MMgal [boundary] <-> 2 MMna1 [cytosol] + MMgal [cytosol]. GALt4_2b, no gene assigned.
- MMgal [boundary] <-> MMgal [cytosol]. GALt1rb, no gene assigned.
- MMna1 [boundary] + 2 MMhco3 [boundary] <-> 2 MMhco3 [cytosol] + MMna1 [cytosol]. 2HCO3_NAtb, no gene assigned.
- MMna1 [boundary] + 3 MMhco3 [boundary] <-> 3 MMhco3 [cytosol] + MMna1 [cytosol]. 3HCO3_NAtb, no gene assigned.
- MMhco3 [cytosol] + MMbilirub [boundary] <-> MMbilirub [cytosol] + MMhco3 [boundary]. BILIRUBt2b, no gene assigned.
- MMna1 [boundary] + MMhco3 [boundary] <-> MMhco3 [cytosol] + MMna1 [cytosol]. HCO3_NAtb, no gene assigned.
- 2 MMhco3 [cytosol] + MMoxa [boundary] -> MMoxa [cytosol] + 2 MMhco3 [boundary]. OXAHCOtexb, no gene assigned.
- MMhco3 [cytosol] + MMprostgd2 [boundary] <-> MMprostgd2 [cytosol] + MMhco3 [boundary]. PROSTGD2tb, no gene assigned.
- MMhco3 [cytosol] + MMprostge1 [boundary] <-> MMprostge1 [cytosol] + MMhco3 [boundary]. PROSTGE1tb, no gene assigned.
- MMhco3 [cytosol] + MMprostge2 [boundary] <-> MMprostge2 [cytosol] + MMhco3 [boundary]. PROSTGE2tb, no gene assigned.
- MMhco3 [cytosol] + MMprostgh2 [boundary] <-> MMprostgh2 [cytosol] + MMhco3 [boundary]. PROSTGH2tb, no gene assigned.
- MMhco3 [cytosol] + MMprostgi2 [boundary] <-> MMprostgi2 [cytosol] + MMhco3 [boundary]. PROSTGI2tb, no gene assigned.
- MMprostge2 [boundary] <-> MMprostge2 [cytosol]. PROSTGE2t2b, no gene assigned.
- MMh2o [cytosol] + MMatp [cytosol] + MMprostge2 [cytosol] -> MMadp [cytosol] + MMh [cytosol] + MMpi [cytosol] + MMprostge2 [boundary]. PROSTGE2t3b, no gene assigned.
- 2 MMh [boundary] + MMglc-D [boundary] <-> 2 MMh [cytosol] + MMglc-D [cytosol]. GLCt2_2b, no gene assigned.
- MMh [boundary] + MMglc-D [boundary] <-> MMh [cytosol] + MMglc-D [cytosol]. GLCt2rb, no gene assigned.
- MMna1 [boundary] + MMglc-D [boundary] <-> MMna1 [cytosol] + MMglc-D [cytosol]. GLCt4b, no gene assigned.
- 2 MMna1 [boundary] + MMglc-D [boundary] <-> 2 MMna1 [cytosol] + MMglc-D [cytosol]. GLCt4_2b, no gene assigned.
- 3 MMna1 [boundary] + MMakg [boundary] <-> MMakg [cytosol] + 3 MMna1 [cytosol]. AKGt4_3b, no gene assigned.
- MMna1 [boundary] + MMascb-L [boundary] <-> MMna1 [cytosol] + MMascb-L [cytosol]. ASCBt4b, no gene assigned.
- MMascb-L [boundary] <-> MMascb-L [cytosol]. ASCBtb, no gene assigned.
- MMca2 [cytosol] + 3 MMna1 [boundary] <-> 3 MMna1 [cytosol] + MMca2 [boundary]. CAt7rb, no gene assigned.
- 4 MMna1 [cytosol] + MMk [boundary] + MMca2 [boundary] <-> MMk [cytosol] + MMca2 [cytosol] + 4 MMna1 [boundary]. NCKtb, no gene assigned.
- MMh2o [cytosol] + MMatp [cytosol] + 2 MMca2 [cytosol] -> MMadp [cytosol] + MMpi [cytosol] + MMh [boundary] + 2 MMca2 [boundary]. CAATPSb, no gene assigned.
- 4 MMna1 [cytosol] + MMnh4 [boundary] + MMca2 [boundary] <-> MMnh4 [cytosol] + MMca2 [cytosol] + 4 MMna1 [boundary]. NCNtb, no gene assigned.
- MMk [cytosol] + MMh [boundary] + 3 MMna1 [boundary] + MMglu-L [boundary] -> MMh [cytosol] + 3 MMna1 [cytosol] + MMglu-L [cytosol] + MMk [boundary]. GLUt6b, no gene assigned.
- MMglu-L [cytosol] + MMLcystin [boundary] -> MMLcystin [cytosol] + MMglu-L [boundary]. CYSTGLUexb, no gene assigned.
- MMh [boundary] + MMglygly [boundary] <-> MMh [cytosol] + MMglygly [cytosol]. GLYGLYtb, no gene assigned.
- MMh [boundary] + MMglyphe [boundary] <-> MMh [cytosol] + MMglyphe [cytosol]. GLYPHEtb, no gene assigned.
- MMh [boundary] + MMglysar [boundary] <-> MMh [cytosol] + MMglysar [cytosol]. GLYSARtb, no gene assigned.
- MMh [boundary] + MMgumdchac [boundary] <-> MMh [cytosol] + MMgumdchac [cytosol]. GUMDCHAtb, no gene assigned.
- MMh [boundary] + MMgumgchol [boundary] <-> MMh [cytosol] + MMgumgchol [cytosol]. GUMGCHLtb, no gene assigned.
- MMh [boundary] + MMgumtchol [boundary] <-> MMh [cytosol] + MMgumtchol [cytosol]. GUMTCHOLtb, no gene assigned.
- MMh [boundary] + MMgum [boundary] <-> MMh [cytosol] + MMgum [cytosol]. GUMtb, no gene assigned.
- MMh [boundary] + MMinost [boundary] <-> MMh [cytosol] + MMinost [cytosol]. INSTt2rb, no gene assigned.
- MMh [boundary] + MMlac-L [boundary] <-> MMh [cytosol] + MMlac-L [cytosol]. L_LACt2rb, no gene assigned.
- MMnh4 [cytosol] + MMh [boundary] <-> MMh [cytosol] + MMnh4 [boundary]. NH4t3rb, no gene assigned.
- MMh [boundary] + MMpectindchac [boundary] <-> MMh [cytosol] + MMpectindchac [cytosol]. PECDCHtb, no gene assigned.
- MMh [boundary] + MMpectingchol [boundary] <-> MMh [cytosol] + MMpectingchol [cytosol]. PECGCHLtb, no gene assigned.
- MMh [boundary] + MMpectintchol [boundary] <-> MMh [cytosol] + MMpectintchol [cytosol]. PECTCHLtb, no gene assigned.
- MMh [boundary] + MMpect [boundary] <-> MMh [cytosol] + MMpect [cytosol]. PECTtb, no gene assigned.
- MMh [boundary] + MMpro-D [boundary] <-> MMh [cytosol] + MMpro-D [cytosol]. PRODt2rb, no gene assigned.
- MMh [boundary] + MMpro-L [boundary] <-> MMh [cytosol] + MMpro-L [cytosol]. PROt2rb, no gene assigned.
- MMh [boundary] + MMpsylchol [boundary] <-> MMh [cytosol] + MMpsylchol [cytosol]. PSYGCHtb, no gene assigned.
- MMh [boundary] + MMpsyl [boundary] <-> MMh [cytosol] + MMpsyl [cytosol]. PSYLtb, no gene assigned.
- MMh [boundary] + MMpsyltchol [boundary] <-> MMh [cytosol] + MMpsyltchol [cytosol]. PSYTCHtb, no gene assigned.
- MMh [boundary] + MMpsyltdechol [boundary] <-> MMh [cytosol] + MMpsyltdechol [cytosol]. PSYTDECHtb, no gene assigned.
- MMh [boundary] + MMpyr [boundary] <-> MMh [cytosol] + MMpyr [cytosol]. PYRt2rb, no gene assigned.
- MMh [cytosol] + MMthm [boundary] <-> MMthm [cytosol] + MMh [boundary]. THMt3b, no gene assigned.
- MMcrn [cytosol] + MMh [boundary] -> MMh [cytosol] + MMcrn [boundary]. CRNtHab, no gene assigned.
- MMna1 [boundary] + MMcrn [boundary] -> MMna1 [cytosol] + MMcrn [cytosol]. CRNtuNab, no gene assigned.
- MMcrn [boundary] <-> MMcrn [cytosol]. CRNtb, no gene assigned.
- MMchol [boundary] + MMna1 [boundary] <-> MMna1 [cytosol] + MMchol [cytosol]. CHOLt4b, no gene assigned.
- MMchol [boundary] <-> MMchol [cytosol]. CHOLtub, no gene assigned.
- 2 MMna1 [boundary] + MMcit [boundary] <-> 2 MMna1 [cytosol] + MMcit [cytosol]. CITt4_2b, no gene assigned.
- 4 MMna1 [boundary] + MMcit [boundary] <-> 4 MMna1 [cytosol] + MMcit [cytosol]. CITt4_4b, no gene assigned.
- 2 MMna1 [boundary] + MMcreat [boundary] <-> 2 MMna1 [cytosol] + MMcreat [cytosol]. CREATt4 2 rb, no gene assigned.
- 2 MMna1 [boundary] + MMdopa [boundary] <-> 2 MMna1 [cytosol] + MMdopa [cytosol]. DOPAt4 2 rb, no gene assigned.
- 2 MMh2o [cytosol] + 2 MMatp [cytosol] + 3 MMdopa [cytosol] -> 2 MMadp [cytosol] + 2 MMh [cytosol] + 2 MMpi [cytosol] + 3 MMdopa [boundary]. DOPAVESSECb, no gene assigned.
- MMdopa [boundary] <-> MMdopa [cytosol]. DOPAtub, no gene assigned.
- 3 MMna1 [boundary] + MMpi [boundary] <-> MMpi [cytosol] + 3 MMna1 [cytosol]. PIt7b, no gene assigned.
- MMna1 [cytosol] + MMhdca [cytosol] <-> MMna1 [boundary] + MMhdca [boundary]. FATP1tb, no gene assigned.
- MMhdca [boundary] <-> MMhdca [cytosol]. HDCAtrb, no gene assigned.
- MMadn [boundary] + MMna1 [boundary] -> MMna1 [cytosol] + MMadn [cytosol]. ADNt4b, no gene assigned.
- MMadn [boundary] <-> MMadn [cytosol]. ADNtb, no gene assigned.
- MMna1 [cytosol] + MMocdcea [cytosol] <-> MMna1 [boundary] + MMocdcea [boundary]. FATP2tb, no gene assigned.
- MMadn [boundary] + 2 MMna1 [boundary] -> 2 MMna1 [cytosol] + MMadn [cytosol]. ADNt5b, no gene assigned.
- MMna1 [cytosol] + MMocdca [cytosol] <-> MMna1 [boundary] + MMocdca [boundary]. FATP3tb, no gene assigned.
- MMala-L [boundary] + MMna1 [boundary] -> MMna1 [cytosol] + MMala-L [cytosol]. ALAt4b, no gene assigned.
- MMna1 [cytosol] + MMarach [cytosol] <-> MMna1 [boundary] + MMarach [boundary]. FATP4tb, no gene assigned.
- MMarach [boundary] <-> MMarach [cytosol]. ARACHtb, no gene assigned.
- MMarg-L [cytosol] + MMala-L [boundary] + MMna1 [boundary] -> MMna1 [cytosol] + MMala-L [cytosol] + MMarg-L [boundary]. ALAyLATtcb, no gene assigned.
- MMna1 [boundary] + MMarg-L [boundary] -> MMna1 [cytosol] + MMarg-L [cytosol]. ARGt4b, no gene assigned.
- MMarg-L [cytosol] + MMh [boundary] + MMgln-L [boundary] -> MMh [cytosol] + MMgln-L [cytosol] + MMarg-L [boundary]. GLNyLATthcb, no gene assigned.
- MMlys-L [cytosol] + MMarg-L [boundary] -> MMarg-L [cytosol] + MMlys-L [boundary]. ARGLYSexb, no gene assigned.
- MMarg-L [cytosol] + MMh [boundary] + MMhis-L [boundary] -> MMh [cytosol] + MMhis-L [cytosol] + MMarg-L [boundary]. HISyLATthcb, no gene assigned.
- MMarg-L [boundary] <-> MMarg-L [cytosol]. ARGt5rb, no gene assigned.
- MMarg-L [cytosol] + MMh [boundary] + MMleu-L [boundary] -> MMh [cytosol] + MMleu-L [cytosol] + MMarg-L [boundary]. LEUyLAThtcb, no gene assigned.
- MMarg-L [boundary] -> MMarg-L [cytosol]. ARGtiDFb, no gene assigned.
- MMarg-L [cytosol] + MMh [boundary] + MMmet-L [boundary] -> MMh [cytosol] + MMmet-L [cytosol] + MMarg-L [boundary]. METyLATthcb, no gene assigned.
- MMmet-L [boundary] <-> MMmet-L [cytosol]. METtecb, no gene assigned.
- MMarg-L [cytosol] + MMh [boundary] + MMphe-L [boundary] -> MMh [cytosol] + MMphe-L [cytosol] + MMarg-L [boundary]. PHEyLATthcb, no gene assigned.
- MMphe-L [cytosol] + MMala-L [boundary] -> MMala-L [cytosol] + MMphe-L [boundary]. ALAPHELAT2tcb, no gene assigned.
- MMna1 [boundary] + MMphe-L [boundary] -> MMna1 [cytosol] + MMphe-L [cytosol]. PHEt4b, no gene assigned.
- MMna1 [cytosol] + MMarachd [cytosol] <-> MMna1 [boundary] + MMarachd [boundary]. FATP5tb, no gene assigned.
- MMarachd [boundary] <-> MMarachd [cytosol]. ARACHDt2b, no gene assigned.
- MMna1 [boundary] + MMasn-L [boundary] -> MMna1 [cytosol] + MMasn-L [cytosol]. ASNt4b, no gene assigned.
- MMna1 [cytosol] + MMadrn [cytosol] <-> MMna1 [boundary] + MMadrn [boundary]. FATP6tb, no gene assigned.
- MMadrn [boundary] <-> MMadrn [cytosol]. ADRNtb, no gene assigned.
- MMh2o [cytosol] + MMatp [cytosol] + 2 MMna1 [boundary] + MMbtn [boundary] -> MMadp [cytosol] + MMh [cytosol] + MMpi [cytosol] + 2 MMna1 [cytosol] + MMbtn [cytosol]. BTNt3ib, no gene assigned.
- MMna1 [cytosol] + MMcrvnc [cytosol] <-> MMna1 [boundary] + MMcrvnc [boundary]. FATP7tb, no gene assigned.
- MMcrvnc [boundary] <-> MMcrvnc [cytosol]. CRVNCtrb, no gene assigned.
- 2 MMna1 [boundary] + MMcholate [boundary] -> 2 MMna1 [cytosol] + MMcholate [cytosol]. CHOLATEt2b, no gene assigned.
- MMh2o [cytosol] + MMatp [cytosol] + MMcholate [cytosol] -> MMadp [cytosol] + MMh [cytosol] + MMpi [cytosol] + MMcholate [boundary]. CHOLATEt3b, no gene assigned.
- 1.5 MMna1 [boundary] + MMpi [boundary] <-> MMpi [cytosol] + 1.5 MMna1 [cytosol]. PIt8b, no gene assigned.
- MMna1 [cytosol] + MMlgnc [cytosol] <-> MMna1 [boundary] + MMlgnc [boundary]. FATP8tb, no gene assigned.
- MMlgnc [boundary] <-> MMlgnc [cytosol]. LGNCtb, no gene assigned.
- MMna1 [boundary] + MMcytd [boundary] -> MMna1 [cytosol] + MMcytd [cytosol]. CYTDt4b, no gene assigned.
- MMcytd [boundary] <-> MMcytd [cytosol]. CYTDtb, no gene assigned.
- MMna1 [cytosol] + MMnrvnc [cytosol] <-> MMna1 [boundary] + MMnrvnc [boundary]. FATP9tb, no gene assigned.
- 2 MMna1 [boundary] + MMcytd [boundary] -> 2 MMna1 [cytosol] + MMcytd [cytosol]. CYTDt5b, no gene assigned.
- MMna1 [boundary] + MMfru [boundary] <-> MMna1 [cytosol] + MMfru [cytosol]. FRUt4b, no gene assigned.
- 2 MMna1 [boundary] + MMglyb [boundary] <-> 2 MMna1 [cytosol] + MMglyb [cytosol]. GLYBt4 2 rb, no gene assigned.
- MMna1 [boundary] + MMinost [boundary] <-> MMna1 [cytosol] + MMinost [cytosol]. INSTt4b, no gene assigned.
- 2 MMna1 [boundary] + MMinost [boundary] <-> 2 MMna1 [cytosol] + MMinost [cytosol]. INSTt4_2b, no gene assigned.
- MMna1 [boundary] + MMlac-L [boundary] <-> MMna1 [cytosol] + MMlac-L [cytosol]. L_LACt4rb, no gene assigned.
- MMna1 [boundary] + MMman [boundary] <-> MMna1 [cytosol] + MMman [cytosol]. MANt4b, no gene assigned.
- MMman [boundary] <-> MMman [cytosol]. MANt1rb, no gene assigned.
- 2 MMna1 [boundary] + MMi [boundary] <-> 2 MMna1 [cytosol] + MMi [cytosol]. NAItb, no gene assigned.
- 2 MMi [cytosol] + MMcl [boundary] -> MMcl [cytosol] + 2 MMi [boundary]. CLI2texb, no gene assigned.
- MMi [boundary] <-> MMi [cytosol]. Itb, no gene assigned.
- MMna1 [boundary] <-> MMna1 [cytosol]. NAtb, no gene assigned.
- MMna1 [cytosol] + MMnh4 [boundary] <-> MMnh4 [cytosol] + MMna1 [boundary]. NAt5b, no gene assigned.
- 2 MMna1 [boundary] + MMestrones [boundary] -> 2 MMna1 [cytosol] + MMestrones [cytosol]. ESTRONESt2b, no gene assigned.
- 2 MMna1 [boundary] + MMnrpphr [boundary] <-> 2 MMna1 [cytosol] + MMnrpphr [cytosol]. NRPPHRt4 2 rb, no gene assigned.
- 2 MMna1 [boundary] + MMpi [boundary] <-> MMpi [cytosol] + 2 MMna1 [cytosol]. PIt9b, no gene assigned.
- 2 MMna1 [boundary] + MMpro-L [boundary] <-> 2 MMna1 [cytosol] + MMpro-L [cytosol]. PROt4(2)rb, no gene assigned.
- 3 MMna1 [boundary] + MMsel [boundary] <-> 3 MMna1 [cytosol] + MMsel [cytosol]. SELt4_3b, no gene assigned.
- 2 MMna1 [boundary] + MMso4 [boundary] <-> 2 MMna1 [cytosol] + MMso4 [cytosol]. SO4t4_2b, no gene assigned.
- 3 MMna1 [boundary] + MMso4 [boundary] <-> 3 MMna1 [cytosol] + MMso4 [cytosol]. SO4t4_3b, no gene assigned.
- 2 MMk [cytosol] + 2 MMna1 [boundary] + MMsrtn [boundary] <-> 2 MMna1 [cytosol] + MMsrtn [cytosol] + 2 MMk [boundary]. SRTNt6 2 rb, no gene assigned.
- MMh2o [cytosol] + MMatp [cytosol] + MMk [boundary] -> MMadp [cytosol] + MMpi [cytosol] + MMk [cytosol] + MMh [boundary]. HKtb, no gene assigned.
- MMh + MMh2o + MMdad-2 -> MMnh4 + MMdin in the boundary. DADAeb, no gene assigned.
- MMdin [boundary] <-> MMdin [cytosol]. DINtb, no gene assigned.
- MMh [boundary] + MMleugly [boundary] -> MMh [cytosol] + MMleugly [cytosol]. LEUGLYtb, no gene assigned.
- MMh [boundary] + MMleuleu [boundary] -> MMh [cytosol] + MMleuleu [cytosol]. LEULEUtb, no gene assigned.
- MMh [boundary] + MMprogly [boundary] -> MMh [cytosol] + MMprogly [cytosol]. PROGLYtb, no gene assigned.
- MMh [boundary] + MMrib-D [boundary] -> MMh [cytosol] + MMrib-D [cytosol]. RIBt2b, no gene assigned.
- MMrib-D [boundary] <-> MMrib-D [cytosol]. RIBtb, no gene assigned.
- 2 MMh + 2 MMo2s -> MMh2o2 + MMo2 in the boundary. SPODMeb, no gene assigned.
- MMh2o2 + 2 MMgthrd <-> 2 MMh2o + MMgthox in the boundary. GTHPeb, no gene assigned.
- MMach + MMh2o -> MMh + MMac + MMchol in the boundary. ACHEeb, no gene assigned.
- 2 MMh2o + MMatp -> 2 MMh + MMamp + 2 MMpi in the boundary. ATPH1eb, no gene assigned.
- MMh2o + MMamp -> MMadn + MMpi in the boundary. NTD7eb, no gene assigned.
- 3 MMna1 [boundary] + MMpi [boundary] -> MMpi [cytosol] + 3 MMna1 [cytosol]. PIt7irb, no gene assigned.
- 2 MMna1 [boundary] + MMsucc [boundary] <-> 2 MMna1 [cytosol] + MMsucc [cytosol]. SUCCt4_2b, no gene assigned.
- 3 MMna1 [boundary] + MMsucc [boundary] <-> 3 MMna1 [cytosol] + MMsucc [cytosol]. SUCCt4_3b, no gene assigned.
- 2 MMna1 [boundary] + MMtaur [boundary] <-> 2 MMna1 [cytosol] + MMtaur [cytosol]. TAURt4 2 rb, no gene assigned.
- 3 MMna1 [boundary] + MMtsul [boundary] <-> 3 MMna1 [cytosol] + MMtsul [cytosol]. TSULt4_3b, no gene assigned.
- MMh2o + MMadp -> MMh + MMamp + MMpi in the boundary. ATPH2eb, no gene assigned.
- MMh2o + MMdag_hs -> MMh + MMRtotal + MMmag_hs in the boundary. LPS2eb, no gene assigned.
- MMRtotal [boundary] <-> MMRtotal [cytosol]. RTOTALtb, no gene assigned.
- MMh2o + MMmag_hs -> MMh + MMRtotal2 + MMglyc in the boundary. LPS3eb, no gene assigned.
- MMRtotal2 [boundary] <-> MMRtotal2 [cytosol]. RTOTAL2tb, no gene assigned.
- MMglyc [cytosol] <-> MMglyc [boundary]. GLYCtb, no gene assigned.
- MMmag_hs [boundary] <-> MMmag_hs [cytosol]. MAGtb, no gene assigned.
- MMh2o + MMpglyc_hs -> MMh + MMRtotal2 + MM1glyc_hs in the boundary. LPS4eb, no gene assigned.
- MMh2o + MMtag_hs -> MMh + MMdag_hs + MMRtotal3 in the boundary. LPSeb, no gene assigned.
- MMRtotal3 [boundary] <-> MMRtotal3 [cytosol]. RTOTAL3tb, no gene assigned.
- MMdag_hs [boundary] <-> MMdag_hs [cytosol]. DAGtb, no gene assigned.
- MMh2o + MMnad -> MMh + MMadprib + MMncam in the boundary. NADNeb, no gene assigned.
- MMadprib [boundary] -> MMadprib [cytosol]. ADPRIBtb, no gene assigned.
- MMncam [boundary] -> MMncam [cytosol]. NCAMUPb, no gene assigned.
- MMncam [cytosol] -> MMncam [boundary]. NCAMDeb, no gene assigned.
- MMh2o + MMnadp -> MMh + MMncam + MMadprbp in the boundary. NADPNeb, no gene assigned.
- MMh2o + MMidp -> MMh + MMpi + MMimp in the boundary. NDP10exb, no gene assigned.
- MMh2o + MMgdp -> MMh + MMpi + MMgmp in the boundary. NDP3exb, no gene assigned.
- MMh2o + MMgmp -> MMpi + MMgsn in the boundary. NTD9eb, no gene assigned.
- MMna1 [boundary] + MMgsn [boundary] -> MMna1 [cytosol] + MMgsn [cytosol]. GSNt4b, no gene assigned.
- MMgsn [boundary] <-> MMgsn [cytosol]. GSNtb, no gene assigned.
- 2 MMna1 [boundary] + MMgsn [boundary] -> 2 MMna1 [cytosol] + MMgsn [cytosol]. GSNt5b, no gene assigned.
- MMh2o + MMudp -> MMh + MMpi + MMump in the boundary. NDP7exb, no gene assigned.
- MMh2o + MMump -> MMpi + MMuri in the boundary. NTD2eb, no gene assigned.
- MMna1 [boundary] + MMuri [boundary] -> MMna1 [cytosol] + MMuri [cytosol]. URIt4b, no gene assigned.
- MMuri [boundary] <-> MMuri [cytosol]. URItb, no gene assigned.
- 2 MMna1 [boundary] + MMuri [boundary] -> 2 MMna1 [cytosol] + MMuri [cytosol]. URIt5b, no gene assigned.
- MMh2o + MMutp -> MMh + MMpi + MMudp in the boundary. NDP8exb, no gene assigned.
- MMh2o + MMgtp -> MMh + MMpi + MMgdp in the boundary. NTP3eb, no gene assigned.
- MMh2o + MMpaf_hs -> MMh + MMac + MMak2lgchol_hs in the boundary. PAFHeb, no gene assigned.
- MMak2lgchol_hs [boundary] <-> MMak2lgchol_hs [cytosol]. AK2LGCHOLtb, no gene assigned.
- MMh2o + MM9-cis-retfa -> MMh + MMRtotal2 + MMretinol-9-cis in the boundary. RETH1eb, no gene assigned.
- MMh2o + MM11-cis-retfa -> MMh + MMRtotal2 + MMretinol-cis-11 in the boundary. RETH2eb, no gene assigned.
- MMh2o + MMretfa -> MMh + MMRtotal2 + MMretinol in the boundary. RETHeb, no gene assigned.
- MMretinol [boundary] -> MMretinol [cytosol]. RETtb, no gene assigned.
- MMh2o + MMcgly -> MMgly + MMcys-L in the boundary. AMPTASECGeb, no gene assigned.
- MMphe-L [cytosol] + MMcys-L [boundary] -> MMcys-L [cytosol] + MMphe-L [boundary]. CYSPHELAT2tcb, no gene assigned.
- MMarg-L [cytosol] + MMna1 [boundary] + MMphe-L [boundary] -> MMna1 [cytosol] + MMphe-L [cytosol] + MMarg-L [boundary]. PHEyLATtcb, no gene assigned.
- MMphe-L [cytosol] + MMasn-L [boundary] -> MMasn-L [cytosol] + MMphe-L [boundary]. ASNPHELAT2tcb, no gene assigned.
- MMile-L [cytosol] + MMphe-L [boundary] <-> MMphe-L [cytosol] + MMile-L [boundary]. PHEILELAT2tcb, no gene assigned.
- MMphe-L [cytosol] + MMile-L [boundary] -> MMile-L [cytosol] + MMphe-L [boundary]. ILEPHELAT2tcb, no gene assigned.
- MMile-L [cytosol] + MMasn-L [boundary] -> MMasn-L [cytosol] + MMile-L [boundary]. ASNILELAT2tcb, no gene assigned.
- MMile-L [boundary] <-> MMile-L [cytosol]. ILEtecb, no gene assigned.
- MMile-L [cytosol] + MMgln-L [boundary] -> MMgln-L [cytosol] + MMile-L [boundary]. GLNILELAT2tcb, no gene assigned.
- MMgln-L [cytosol] + MMna1 [boundary] + MMser-L [boundary] -> MMna1 [cytosol] + MMser-L [cytosol] + MMgln-L [boundary]. SERGLNNaExb, no gene assigned.
- MMser-L [cytosol] + MMna1 [boundary] + MMgln-L [boundary] -> MMna1 [cytosol] + MMgln-L [cytosol] + MMser-L [boundary]. GLNSERNaExb, no gene assigned.
- MMgln-L [cytosol] + MMna1 [boundary] + MMthr-L [boundary] -> MMna1 [cytosol] + MMthr-L [cytosol] + MMgln-L [boundary]. THRGLNNaExb, no gene assigned.
- MMthr-L [cytosol] + MMna1 [boundary] + MMgln-L [boundary] -> MMna1 [cytosol] + MMgln-L [cytosol] + MMthr-L [boundary]. GLNTHRNaExb, no gene assigned.
- MMgln-L [cytosol] + MMser-D [boundary] <-> MMser-D [cytosol] + MMgln-L [boundary]. SERDGLNexRb, no gene assigned.
- MMna1 [boundary] + MMgln-L [boundary] -> MMna1 [cytosol] + MMgln-L [cytosol]. GLNt4b, no gene assigned.
- MMgln-L [cytosol] + MMser-L [boundary] <-> MMser-L [cytosol] + MMgln-L [boundary]. SERGLNexRb, no gene assigned.
- MMarg-L [cytosol] + MMna1 [boundary] + MMgln-L [boundary] -> MMna1 [cytosol] + MMgln-L [cytosol] + MMarg-L [boundary]. GLNyLATtcb, no gene assigned.
- MMgln-L [cytosol] + MMthr-L [boundary] <-> MMthr-L [cytosol] + MMgln-L [boundary]. THRGLNexRb, no gene assigned.
- MMphe-L [cytosol] + MMgln-L [boundary] -> MMgln-L [cytosol] + MMphe-L [boundary]. GLNPHELAT2tcb, no gene assigned.
- MMphe-L [cytosol] + MMleu-L [boundary] <-> MMleu-L [cytosol] + MMphe-L [boundary]. LEUPHELAT2tcb, no gene assigned.
- MMile-L [cytosol] + MMleu-L [boundary] <-> MMleu-L [cytosol] + MMile-L [boundary]. LEUILELAT2tcb, no gene assigned.
- MMleu-L [boundary] <-> MMleu-L [cytosol]. LEUtecb, no gene assigned.
- MMleu-L [cytosol] + MMmet-L [boundary] -> MMmet-L [cytosol] + MMleu-L [boundary]. METLEUexb, no gene assigned.
- MMna1 [boundary] + MMleu-L [boundary] -> MMna1 [cytosol] + MMleu-L [cytosol]. LEUt4b, no gene assigned.
- MMarg-L [cytosol] + MMna1 [boundary] + MMleu-L [boundary] -> MMna1 [cytosol] + MMleu-L [cytosol] + MMarg-L [boundary]. LEUyLATtcb, no gene assigned.
- MMthr-L [cytosol] + MMna1 [boundary] + MMser-L [boundary] -> MMna1 [cytosol] + MMser-L [cytosol] + MMthr-L [boundary]. SERTHRNaExb, no gene assigned.
- MMser-L [cytosol] + MMna1 [boundary] + MMthr-L [boundary] -> MMna1 [cytosol] + MMthr-L [cytosol] + MMser-L [boundary]. THRSERNaExb, no gene assigned.
- MMlys-L [cytosol] + MMna1 [boundary] + MMser-L [boundary] -> MMna1 [cytosol] + MMser-L [cytosol] + MMlys-L [boundary]. SERLYSNaexb, no gene assigned.
- MMna1 [boundary] + MMlys-L [boundary] -> MMna1 [cytosol] + MMlys-L [cytosol]. LYSt4b, no gene assigned.
- MMlys-L [boundary] <-> MMlys-L [cytosol]. LYSt5rb, no gene assigned.
- MMlys-L [boundary] -> MMlys-L [cytosol]. LYStiDFb, no gene assigned.
- MMser-L [cytosol] + MMLcystin [boundary] -> MMLcystin [cytosol] + MMser-L [boundary]. CYSTSERexb, no gene assigned.
- MMna1 [boundary] + MMser-L [boundary] -> MMna1 [cytosol] + MMser-L [cytosol]. SERt4b, no gene assigned.
- MMile-L [cytosol] + MMser-L [boundary] -> MMser-L [cytosol] + MMile-L [boundary]. SERILELAT2tcb, no gene assigned.
- MMphe-L [cytosol] + MMser-L [boundary] -> MMser-L [cytosol] + MMphe-L [boundary]. SERPHELAT2tcb, no gene assigned.
- MMna1 [boundary] + MMthr-L [boundary] -> MMna1 [cytosol] + MMthr-L [cytosol]. THRt4b, no gene assigned.
- MMile-L [cytosol] + MMthr-L [boundary] -> MMthr-L [cytosol] + MMile-L [boundary]. THRILELAT2tcb, no gene assigned.
- MMphe-L [cytosol] + MMthr-L [boundary] -> MMthr-L [cytosol] + MMphe-L [boundary]. THRPHELAT2tcb, no gene assigned.
- MMile-L [cytosol] + MMhis-L [boundary] -> MMhis-L [cytosol] + MMile-L [boundary]. HISILELAT2tcb, no gene assigned.
- MMhis-L [cytosol] <-> MMhis-L [boundary]. HISCAT1b, no gene assigned.
- MMna1 [boundary] + MMhis-L [boundary] -> MMna1 [cytosol] + MMhis-L [cytosol]. HISt4b, no gene assigned.
- MMarg-L [cytosol] + MMna1 [boundary] + MMhis-L [boundary] -> MMna1 [cytosol] + MMhis-L [cytosol] + MMarg-L [boundary]. HISyLATtcb, no gene assigned.
- MMphe-L [cytosol] + MMhis-L [boundary] -> MMhis-L [cytosol] + MMphe-L [boundary]. HISPHELAT2tcb, no gene assigned.
- MMhis-L [boundary] -> MMhis-L [cytosol]. HIStiDFb, no gene assigned.
- MMile-L [cytosol] + MMmet-L [boundary] -> MMmet-L [cytosol] + MMile-L [boundary]. METILELAT2tcb, no gene assigned.
- MMile-L [cytosol] + MMtrp-L [boundary] -> MMtrp-L [cytosol] + MMile-L [boundary]. TRPILELAT2tcb, no gene assigned.
- MMile-L [cytosol] + MMtyr-L [boundary] -> MMtyr-L [cytosol] + MMile-L [boundary]. TYRILELAT2tcb, no gene assigned.
- MMile-L [cytosol] + MMval-L [boundary] -> MMval-L [cytosol] + MMile-L [boundary]. VALILELAT2tcb, no gene assigned.
- MMval-L [boundary] <-> MMval-L [cytosol]. VALtecb, no gene assigned.
- MMphe-L [cytosol] + MMmet-L [boundary] -> MMmet-L [cytosol] + MMphe-L [boundary]. METPHELAT2tcb, no gene assigned.
- MMphe-L [cytosol] + MMtrp-L [boundary] -> MMtrp-L [cytosol] + MMphe-L [boundary]. TRPPHELAT1tcb, no gene assigned.
- MMphe-L [cytosol] + MMtyr-L [boundary] -> MMtyr-L [cytosol] + MMphe-L [boundary]. TYRPHELAT2tcb, no gene assigned.
- MMphe-L [cytosol] + MMval-L [boundary] -> MMval-L [cytosol] + MMphe-L [boundary]. VALPHELAT2tcb, no gene assigned.
- 8 MMh2o + MMstrch1 -> 8 MMglc-D + MMstrch2 in the boundary. AMY1eb, no gene assigned.
- MMh2o + MMstrch2 -> MMglc-D + MMmalt in the boundary. O16G2eb, no gene assigned.
- MMh2o + MMmalt -> 2 MMglc-D in the boundary. MALTeb, no gene assigned.
- MMmalt [boundary] <-> MMmalt [cytosol]. MALTt1rb, no gene assigned.
- 8 MMh2o + MMglygn2 -> 8 MMglc-D + MMglygn4 in the boundary. AMY2eb, no gene assigned.
- MMh2o + MMglygn4 -> MMglc-D + MMglygn5 in the boundary. O16G1eb, no gene assigned.
- MMh2o + MMglygn5 -> MMTyr-ggn + MMmalt in the boundary. GAMYeb, no gene assigned.
- MMh2o + MMbiocyt -> MMbtn + MMlys-L in the boundary. BTNDeb, no gene assigned.
- 2 MMh2o + MMchtn -> 3 MMacgam in the boundary. CHTNASEeb, no gene assigned.
- MMh2o + MMksi -> MMfuc-L + MMksi_deg1 in the boundary. FUCASE2eb, no gene assigned.
- MMh2o + MMs2l2fn2m2masn -> MMfuc-L + MMs2l2n2m2masn in the boundary. FUCASEeb, no gene assigned.
- MMs2l2n2m2masn [boundary] -> MMs2l2n2m2masn [compartment l]. S2L2N2M2MASNtlyb, no gene assigned.
- 4 MMh2o + MM10fthf5glu -> 4 MMglu-L + MM10fthf in the boundary. GGH_10FTHF5GLUeb, no gene assigned.
- MMh2o + MM10fthf6glu -> MMglu-L + MM10fthf5glu in the boundary. GGH_10FTHF6GLUeb, no gene assigned.
- MMh2o + MM10fthf7glu -> MMglu-L + MM10fthf6glu in the boundary. GGH_10FTHF7GLUeb, no gene assigned.
- 4 MMh2o + MM5dhf -> 4 MMglu-L + MMdhf in the boundary. GGH_5DHFeb, no gene assigned.
- 4 MMh2o + MM5thf -> 4 MMglu-L + MMthf in the boundary. GGH_5THFeb, no gene assigned.
- MMoh1 [cytosol] + MMthf [boundary] <-> MMthf [cytosol] + MMoh1 [boundary]. THFt2b, no gene assigned.
- MMoh1 [cytosol] + MM5fthf [boundary] <-> MM5fthf [cytosol] + MMoh1 [boundary]. 5FTHFt2b, no gene assigned.
- MMoh1 [cytosol] + MM5mthf [boundary] <-> MM5mthf [cytosol] + MMoh1 [boundary]. 5MTHFt2b, no gene assigned.

Subsystem: Host exchange